One subsystem of 1328.20 (emmamglass/ProbioticsAndWomensHealth), a genome-scale metabolic model of Streptococcus anginosus: 11 reactions and 11 genes.
The model file names no subsystems; reactions are grouped by the subsystem or pathway that their identifiers have in BiGG, VMH, KEGG or MetaCyc, so a group may be only a fragment of its pathway.
The model names genes by KEGG entries, such as sdz:Asd1617_00381. These are probably homologs, not this organism's own genes.

1. (R)-Pantoate:NADP+ 2-oxidoreductase, EC 1.1.1.169
   Pantoate + NADP <=> 2-Dehydropantoate + NADPH + H+  (cytosol)
   Genes: sdz:Asd1617_00381 or sang:SAIN_0884 or dap:Dacet_2266

2. ATP:pantothenate 4'-phosphotransferase, EC 2.7.1.33, 2.7.1.34
   Pantetheine + ATP <=> Phosphopantetheine + ADP + H+  (cytosol)
   Genes: sang:SAIN_1018

3. Pantetheine-Phosphate Adenylyltransferase, EC 2.7.7.3
   ATP + Phosphopantetheine => PPi + Dephospho-CoA  (cytosol)
   Genes: sang:SAIN_0427

4. Dephospho-Coa Kinase, EC 2.7.1.24
   Dephospho-CoA + ATP => ADP + CoA + H+  (cytosol)
   Genes: sesp:BN6_66870 or sang:SAIN_0859

5. ATP:pantothenate 4'-phosphotransferase, EC 2.7.1.33
   N-Pantothenoylcysteine + ATP <=> ADP + H+ + (R)-4'-Phosphopantothenoyl-L-cysteine  (cytosol)
   Genes: sang:SAIN_1018

6. N-[(R)-4'-Phosphopantothenoyl]-L-cysteine carboxy-lyase, EC 4.1.1.36
   (R)-4'-Phosphopantothenoyl-L-cysteine + H+ => Phosphopantetheine + CO2  (cytosol)
   Genes: sans:DK43_04620

7. CoA:apo-[acyl-carrier-protein] pantetheinephosphotransferase, EC 2.7.8.-, 2.7.8.7
   apo-ACP + CoA <=> Adenosine 3-5-bisphosphate + ACP  (cytosol)
   Genes: sang:SAIN_1433

8. Acetolactate Synthase, EC 2.2.1.6
   2 Pyruvate + H+ => ALCTT + CO2  (cytosol)
   Genes: sanc:SANR_0623

9. ATP:pantothenate 4-phosphotransferase
   PAN [extracellular] + H2O [cytosol] + ATP [cytosol] => ADP [cytosol] + Phosphate [cytosol] + H+ [cytosol] + PAN [cytosol]

10. ATP:pantothenate 4'-phosphotransferase, EC 2.7.1.33
   PAN + ATP <=> 4-phosphopantothenate + ADP + H+  (cytosol)
   Genes: sang:SAIN_1018

11. (R)-4'-Phosphopantothenate:L-Cysteine Ligase, EC 6.3.2.5
   4-phosphopantothenate + CTP + L-Cysteine => PPi + CMP + 2 H+ + (R)-4'-Phosphopantothenoyl-L-cysteine  (cytosol)
   Genes: sans:DK43_04625

Subsystem: Pantothenate and CoA biosynthesis